Glycosphingolipid biosynthesis - lacto and neolacto series in an organism or community that the file does not name
Subsystem of rc_C_griseus (natJimenez/eukaryo_methods), a genome-scale metabolic model of an organism or community that the file does not name. It holds 47 reactions and 32 genes.
The model file names no subsystems; reactions are grouped by the subsystem or pathway that their identifiers have in BiGG, VMH, KEGG or MetaCyc, so a group may be only a fragment of its pathway.

reaction | equation | compartment | EC | gene rule | PMID
RXN_MNXM1806: lactotriaosylceramide beta-1,4-galactosyltransferase | CPD-1101 + UDP-alpha-D-galactose -> Neolactotetraosylceramides + H+ + UDP | system | 2.4.1.275 | EGW02404.1 or EGW08561.1 or EGW13248.1 | 9792633
MNXR148889: R05975 | Paragloboside + UDP-N-acetyl-D-glucosamine <-> nLc5Cer (G00066) + UDP (G10619) | system | 2.4.1.149 | EGW00365.1 or EGV97468.1 | -
MNXR109969: R05978 | Paragloboside + UDP-D-galactose <-> nLc5Cer + UDP (G10619) | system | 2.4.1.87 | EGV99699.1 or EGW10041.1 | -
MNXR153070: R06006 | Lc3Cer + UDP-D-galactose <-> Lc4Cer + UDP (G10619) | system | 2.4.1.86 | EGW11225.1 or EGW12928.1 or EGV99836.1 | -
MNXR109993: R06029 | IV2Fuc-nLc4Cer (G00055) + UDP-D-galactose <-> Type II B antigen (G00052) + UDP (G10619) | system | 2.4.1.37 | EGW06903.1 or EGW13702.1 or EGW07230.1 or EGW07229.1 | -
MNXR109996: R06033 | nLc5Cer (G00066) + UDP-D-galactose <-> nLc6Cer + UDP (G10619) | system | 2.4.1.- | EGW13248.1 or EGW02404.1 or EGW08108.1 or EGW08561.1 | -
MNXR110046: R06167 | IV2Fuc-Lc4Cer + UDP-N-acetyl-D-galactosamine (G10611) <-> Type IA glycolipid + UDP (G10619) | system | 2.4.1.40 | EGW06903.1 or EGW13702.1 or EGW07230.1 or EGW07229.1 | -
MNXR149121: R06168 | IV2Fuc-Lc4Cer + UDP-D-galactose <-> Type IB glycolipid + UDP (G10619) | system | 2.4.1.37 | EGW06903.1 or EGW13702.1 or EGW07230.1 or EGW07229.1 | -
MNXR110047: R06169 | Lc4Cer + UDP-D-galactose <-> G00038 + UDP (G10619) | system | 2.4.1.87 | EGV99699.1 or EGW10041.1 | -
MNXR110055: R06187 | IV2Fuc-nLc4Cer (G00055) + UDP-N-acetyl-D-galactosamine (G10611) <-> Type II A antigen (G00054) + UDP (G10619) | system | 2.4.1.40 | EGW06903.1 or EGW13702.1 or EGW07230.1 or EGW07229.1 | -
MNXR110056: R06189 | nLc6Cer + UDP-N-acetyl-D-glucosamine <-> G00077 + UDP (G10619) | system | 2.4.1.150 | EGW09048.1 or EGW13973.1 or EGW09049.1 | -
MNXR152731: R06197 | Type IIIH glycolipid (G00058) + UDP-N-acetyl-D-galactosamine (G10611) <-> Type IIIA glycolipid (G00059) + UDP (G10619) | system | 2.4.1.40 | EGW06903.1 or EGW13702.1 or EGW07230.1 or EGW07229.1 | -
MNXR110048: Galactoside alpha-1,2-L-fucosyltransferase | G00038 + GDP-L-fucose (G10615) <-> Type IB glycolipid + GDP (G10620) | system | 2.4.1.69 | EGW03969.1 or EGW03975.1 | -
MNXR110043: R06164 | Type IB glycolipid + GDP-L-fucose (G10615) <-> G00040 + GDP (G10620) | system | 2.4.1.65 | EGV93734.1 or EGV93733.1 | -
MNXR110041: R06162 | Type IA glycolipid + GDP-L-fucose (G10615) <-> G00043 + GDP (G10620) | system | 2.4.1.65 | EGV93734.1 or EGV93733.1 | -
MNXR109967: R05974 | nLc6Cer + UDP-N-acetyl-D-glucosamine -> nLc7Cer + UDP (G10619) | system | 2.4.1.149 | EGW00365.1 or EGV97468.1 | -
MNXR109997: R06035 | nLc6Cer + GDP-L-fucose (G10615) -> VI2Fuc-nLc6 + GDP (G10620) | system | 2.4.1.69 | EGW03969.1 or EGW03975.1 | -
MNXR110017: R06076 | VI2Fuc-nLc6 + GDP-L-fucose (G10615) -> G00081 + GDP (G10620) | system | 2.4.1.65, 2.4.1.152, 2.4.1.- | EGV93734.1 or EGV93733.1 or EGW01067.1 or EGW11620.1 or EGW11929.1 | -
MNXR110080: R06227 | G00081 + GDP-L-fucose (G10615) -> G00082 + GDP (G10620) | system | 2.4.1.65, 2.4.1.152, 2.4.1.- | EGV93734.1 or EGV93733.1 or EGW01067.1 or EGW11620.1 or EGW11929.1 | -
MNXR110057: R06190 | VI2Fuc-nLc6 + UDP-D-galactose -> G00083 + UDP (G10619) | system | 2.4.1.37 | EGW06903.1 or EGW13702.1 or EGW07230.1 or EGW07229.1 | -
MNXR110060: R06193 | VI2Fuc-nLc6 + UDP-N-acetyl-D-galactosamine (G10611) -> G00072 + UDP (G10619) | system | 2.4.1.40 | EGW06903.1 or EGW13702.1 or EGW07230.1 or EGW07229.1 | -
MNXR109998: R06037 | nLc6Cer + CMP-N-acetylneuraminate (G10616) -> VI3NeuAc-nLc6Cer + CMP (G10621) | system | 2.4.3.6 | EGV99710.1 | -
MNXR146475: R06026 | Paragloboside + CMP-N-acetylneuraminate (G10616) <-> Sialyl-3-paragloboside + CMP (G10621) | system | 2.4.3.6 | EGV99710.1 | -
MNXR149444: R06153 | Lc4Cer + CMP-N-acetylneuraminate (G10616) <-> 3'-isoLM1 (G00047) + CMP (G10621) | system | 2.4.3.6 | EGW08115.1 or EGW11125.1 | -
MNXR110044: R06165 | 3'-isoLM1 (G00047) + GDP-L-fucose (G10615) <-> Fuc-3'-isoLM1 + GDP (G10620) | system | 2.4.1.65 | EGV93734.1 or EGV93733.1 | -
MNXR146486: R06032 | Sialyl-3-paragloboside + CMP-N-acetylneuraminate (G10616) -> 3',8'-LD1 (G00064) + CMP (G10621) | system | 2.4.3.8 | EGW02054.1 or EGW01320.1 or EGV94696.1 or EGW00562.1 | -
MNXR153639: R06075 | Sialyl-3-paragloboside + GDP-L-fucose (G10615) <-> IV3NeuAc,III3Fuc-nLc4Cer (G00063) + GDP (G10620) | system | 2.4.1.65, 2.4.1.- | EGV93734.1 or EGV93733.1 or EGW11620.1 or EGW11929.1 | -
MNXR109999: R06038 | nLc6Cer + GDP-L-fucose (G10615) -> V3Fuc-nLc6Cer + GDP (G10620) | system | 2.4.1.65, 2.4.1.152, 2.4.1.- | EGV93734.1 or EGV93733.1 or EGW01067.1 or EGW11620.1 or EGW11929.1 | -
MNXR153643: R06221 | V3Fuc-nLc6Cer + GDP-L-fucose (G10615) -> V3Fuc,III3Fuc-nLc6Cer + GDP (G10620) | system | 2.4.1.65, 2.4.1.152, 2.4.1.- | EGV93734.1 or EGV93733.1 or EGW01067.1 or EGW11620.1 or EGW11929.1 | -
MNXR110081: R06230 | nLc6Cer + GDP-L-fucose (G10615) -> III3Fuc-nLc6Cer + GDP (G10620) | system | 2.4.1.65, 2.4.1.152, 2.4.1.- | EGV93734.1 or EGV93733.1 or EGW01067.1 or EGW11620.1 or EGW11929.1 | -
MNXR109991: R06027 | nLc5Cer + GDP-L-fucose (G10615) <-> Type II B antigen (G00052) + GDP (G10620) | system | 2.4.1.- | EGW03969.1 or EGW03975.1 | -
MNXR153635: R06155 | Lc4Cer + GDP-L-fucose (G10615) <-> Fuc-Lc4Cer (G00046) + GDP (G10620) | system | 2.4.1.65 | EGV93734.1 or EGV93733.1 | -
MNXR148868: R06156 | Lc4Cer + GDP-L-fucose (G10615) <-> IV2Fuc-Lc4Cer + GDP (G10620) | system | 2.4.1.69 | EGW03969.1 or EGW03975.1 | -
MNXR110042: R06163 | IV2Fuc-Lc4Cer + GDP-L-fucose (G10615) <-> IV2Fuc,III4Fuc-Lc4Cer (G00045) + GDP (G10620) | system | 2.4.1.65 | EGV93734.1 or EGV93733.1 | -
MNXR153633: R06024 | Paragloboside + GDP-L-fucose (G10615) <-> IV2Fuc-nLc4Cer (G00055) + GDP (G10620) | system | 2.4.1.69 | EGW03969.1 or EGW03975.1 | -
MNXR153641: R06095 | IV2Fuc-nLc4Cer (G00055) + GDP-L-fucose (G10615) <-> III3,IV2Fuc-nLc4Cer (G00056) + GDP (G10620) | system | 2.4.1.65, 2.4.1.152, 2.4.1.- | EGV93734.1 or EGV93733.1 or EGW01067.1 or EGW11620.1 or EGW11929.1 | -
MNXR153637: R06025 | Paragloboside + GDP-L-fucose (G10615) <-> III3Fuc-nLc4Cer (G00060) + GDP (G10620) | system | 2.4.1.65, 2.4.1.152, 2.4.1.- | EGV93734.1 or EGV93733.1 or EGW01067.1 or EGW11620.1 or EGW11929.1 | -
MNXR109995: R06031 | G00057 + GDP-L-fucose (G10615) <-> Type IIIH glycolipid (G00058) + GDP (G10620) | system | 2.4.1.69 | EGW03969.1 or EGW03975.1 | -
MNXR110000: R06039 | nLc8Cer + GDP-L-fucose (G10615) -> G00084 + GDP (G10620) | system | 2.4.1.65, 2.4.1.152, 2.4.1.- | EGV93734.1 or EGV93733.1 or EGW01067.1 or EGW11620.1 or EGW11929.1 | -
MNXR110077: R06222 | G00084 + GDP-L-fucose (G10615) -> G00085 + GDP (G10620) | system | 2.4.1.65, 2.4.1.152, 2.4.1.- | EGV93734.1 or EGV93733.1 or EGW01067.1 or EGW11620.1 or EGW11929.1 | -
MNXR110078: R06224 | G00085 + GDP-L-fucose (G10615) -> G00086 + GDP (G10620) | system | 2.4.1.65, 2.4.1.152, 2.4.1.- | EGV93734.1 or EGV93733.1 or EGW01067.1 or EGW11620.1 or EGW11929.1 | -
MNXR110001: R06041 | G00073 + GDP-L-fucose (G10615) -> G00074 + GDP (G10620) | system | 2.4.1.69 | EGW03969.1 or EGW03975.1 | -
MNXR110058: R06191 | G00074 + UDP-N-acetyl-D-galactosamine (G10611) -> Type IIIAb + UDP (G10619) | system | 2.4.1.40 | EGW06903.1 or EGW13702.1 or EGW07230.1 or EGW07229.1 | -
MNXR149430: R06085 | iso-nLc8Cer + GDP-L-fucose (G10615) -> Monofucosyllactoisooctaosylceramide + GDP (G10620) | system | 2.4.1.69 | EGW03969.1 or EGW03975.1 | -
MNXR149432: R06086 | Monofucosyllactoisooctaosylceramide + GDP-L-fucose (G10615) -> G00079 + GDP (G10620) | system | 2.4.1.69 | EGW03969.1 or EGW03975.1 | -
MNXR149431: R06089 | iso-nLc8Cer + GDP-L-fucose (G10615) -> Monofucosyllactoisooctaosylceramide (G10511) + GDP (G10620) | system | 2.4.1.69 | EGW03969.1 or EGW03975.1 | -
MNXR149433: R06090 | Monofucosyllactoisooctaosylceramide (G10511) + GDP-L-fucose (G10615) -> G00079 + GDP (G10620) | system | 2.4.1.69 | EGW03969.1 or EGW03975.1 | -